One subsystem of 871665.38 (emmamglass/ProbioticsAndWomensHealth), a genome-scale metabolic model of Blautia faecis: 8 reactions and 8 genes.
The model file names no subsystems; reactions are grouped by the subsystem or pathway that their identifiers have in BiGG, VMH, KEGG or MetaCyc, so a group may be only a fragment of its pathway.
Identifiers like csci:HDCHBGLK_02137 are KEGG genes, often of other species, which seem to stand in for this genome's matching genes.

1. Hydroxymethylpyrimidine Kinase (Phosphorylating), EC 2.7.1.49
   Toxopyrimidine + ATP <-> ADP + H+ + 4-Amino-5-phosphomethyl-2-methylpyrimidine  (cytosol)
   Genes: csci:HDCHBGLK_02137

2. Hydroxymethylpyrimidine Phosphokinase, EC 2.7.4.7
   4-Amino-5-phosphomethyl-2-methylpyrimidine + ATP <-> 4-Amino-2-methyl-5-diphosphomethylpyrimidine + ADP  (cytosol)
   Genes: csci:HDCHBGLK_02137

3. Tmp-Ppase, EC 2.5.1.3
   H+ + 4-Methyl-5--2-phosphoethyl-thiazole + 4-Amino-2-methyl-5-diphosphomethylpyrimidine <-> PPi + Thiamine phosphate  (cytosol)
   Genes: ruj:E5Z56_08050

4. Rxnqt-4191.D, EC 3.1.3.-, 3.1.3.100, 3.1.3.2
   Thiamine phosphate + H2O -> Thiamin + Phosphate + H+  (cytosol)
   Genes: acel:acsn021_21480 or rob:CK5_17440 or psuu:Psuf_007680

5. Thiamine Pyrophosphokinase, EC 2.7.6.2
   ATP + Thiamin <-> AMP + TPP + H+  (cytosol)
   Genes: blab:EYS05_09375

6. Thiamin Diphosphate Phosphohydrolase, EC 3.6.1.15
   H2O + TPP <-> Phosphate + H+ + Thiamine phosphate  (cytosol)
   Genes: rob:CK5_17440 or psuu:Psuf_007680

7. 1-Deoxy-D-Xylulose-5-Phosphate Synthase, EC 2.2.1.7
   Pyruvate + H+ + Glyceraldehyde3-phosphate -> CO2 + 1-deoxy-D-xylulose5-phosphate  (cytosol)
   Genes: rob:CK5_06860

8. Hydroxyethylthiazole Kinase, EC 2.7.1.50
   4-Methyl-5--2-hydroxyethyl-thiazole + ATP <-> 4-Methyl-5--2-phosphoethyl-thiazole + ADP + H+  (cytosol)
   Genes: cbut:ATN24_14920

Subsystem: Thiamine metabolism